203275.8 (emmamglass/ProbioticsAndWomensHealth): Biotin metabolism
Organism: Tannerella forsythia 92A2
3 reactions and 3 genes.
The model file names no subsystems; reactions are grouped by the subsystem or pathway that their identifiers have in BiGG, VMH, KEGG or MetaCyc, so a group may be only a fragment of its pathway.
The model names genes by KEGG entries, such as tfo:BFO_2728. These are probably homologs, not this organism's own genes.

1. 6-Carboxyhexanoyl-Coa:L-Alanine C-Carboxyhexanoyltransferase (Decarboxylating) (rxn02297_c), EC 2.3.1.47
   L-Alanine + Pimeloyl-CoA + H+ <-> 8-Amino-7-oxononanoate + CoA + CO2  (cytosol)
   Genes: tfo:BFO_2728

2. Biotin:CoA ligase (AMP-forming) (rxn00792_c), EC 6.2.1.11, 6.3.4.10, 6.3.4.11
   BIOT + ATP -> Biotinyl-5-AMP + PPi  (cytosol)
   Genes: tfo:BFO_0654 or fha:CDV26_07700

3. Biotinyl-5'-AMP:apo-[carboxylase] ligase (AMP-forming) (rxn06864_c), EC 6.3.4.10, 6.3.4.11, 6.3.4.15
   Apo-[carboxylase] + Biotinyl-5-AMP <-> Holo-[carboxylase] + AMP + 2 H+  (cytosol)
   Genes: tfo:BFO_0654 or fha:CDV26_07700

Genes: tfo:BFO_2728, tfo:BFO_0654, fha:CDV26_07700